1328.24 (emmamglass/Bacterial_Pathogens_GENRE_Database): Valine, leucine and isoleucine biosynthesis
Organism: Streptococcus anginosus
3 reactions and 2 genes.
The model file names no subsystems; reactions are grouped by the subsystem or pathway that their identifiers have in BiGG, VMH, KEGG or MetaCyc, so a group may be only a fragment of its pathway.
Identifiers like sans:DK43_02360 are KEGG genes, often of other species, which seem to stand in for this genome's matching genes.

reaction | equation | compartment | EC | gene rule | PMID
Valine--Pyruvate Aminotransferase | Pyruvate + L-Valine <=> L-Alanine + 3-Methyl-2-oxobutanoate | cytosol | 2.6.1.66 | sans:DK43_02360 | -
Acetolactate Synthase | Pyruvate + H+ + 2-Oxobutyrate <=> CO2 + 2-Aceto-2-hydroxybutanoate | cytosol | 2.2.1.6 | sans:DK43_07095 | -
(S)-2-acetolactate pyruvate-lyase (carboxylating) | 2 Pyruvate + H+ => CO2 + (2S)-2-hydroxy-2-methyl-3-oxobutanoate | cytosol | 2.2.1.6, 4.1.3.18 | sans:DK43_07095 | -

Genes: sans:DK43_02360, sans:DK43_07095